One subsystem of 243273.25 (emmamglass/ProbioticsAndWomensHealth), a genome-scale metabolic model of Mycoplasmoides genitalium G37: 6 reactions and 3 genes.
The model file names no subsystems; reactions are grouped by the subsystem or pathway that their identifiers have in BiGG, VMH, KEGG or MetaCyc, so a group may be only a fragment of its pathway.
Identifiers like mge:MG_215 are KEGG genes, often of other species, which seem to stand in for this genome's matching genes.

reaction | equation | compartment | EC | gene rule | PMID
CTP:D-Tagatose 6-phosphate 1-phosphotransferase | D-Tagatose 6-phosphate + CTP ⇌ D-Tagatose 1,6-biphosphate + H+ + CDP | cytosol | 2.7.1.11 | mge:MG_215 | -
ITP:D-Tagatose 6-phosphate 1-phosphotransferase | ITP + D-Tagatose 6-phosphate ⇌ H+ + IDP + D-Tagatose 1,6-biphosphate | cytosol | 2.7.1.11 | mge:MG_215 | -
UTP:D-Tagatose 6-phosphate 1-phosphotransferase | UTP + D-Tagatose 6-phosphate ⇌ UDP + H+ + D-Tagatose 1,6-biphosphate | cytosol | 2.7.1.11 | mge:MG_215 | -
ATP:D-tagatose-6-phosphate 1-phosphotransferase | ATP + D-Tagatose 6-phosphate ⇌ ADP + H+ + D-Tagatose 1,6-biphosphate | cytosol | 2.7.1.11, 2.7.1.144, 2.7.1.56 | mge:MG_215 | -
4-epimerase | UDP-glucose ⇌ UDP-galactose | cytosol | 5.1.3.2 | mge:MG_118 | -
UDP-D-galactopyranose furanomutase | UDP-galactose ⇌ UDP-D-galacto-1,4-furanose | cytosol | 5.4.99.9 | mgx:CM1_00775 | -

Genes: mge:MG_215, mgx:CM1_00775, mge:MG_118

Subsystem: Galactose metabolism